Pathway: Biosynthesis of amino acids - Kwoniella bestiolae
KEGG pathway kbi01230
Organism: Kwoniella bestiolae (Eukaryotes > Fungi > Basidiomycetes > Tremellomycetes)
Genes are placed on KEGG's reference pathway by orthology. The organism may not use every step.
Class: Pathway map

This map presents a modular architecture of the biosynthesis pathways of twenty amino acids, which may be viewed as consisting of the core part and its extensions. The core part is the KEGG module for conversion of three-carbon compounds from glyceraldehyde-3P to pyruvate, together with the pathways around serine and glycine. This KEGG module is the most conserved one in the KEGG MODULE database and is found in almost all the completely sequenced genomes. The extensions are the pathways containing the reaction modules RM001, RM033, RM032, and RM002 for biosynthesis of branched-chain amino acids (left) and basic amino acids (bottom), and the pathways for biosynthesis of histidine and aromatic amino acids (top right). It is interesting to note that the so-called essential amino acids that cannot be synthesized in human and other organisms generally appear in these extensions. Furthermore, the bottom extension of basic amino acids appears to be most divergent containing multiple pathways for lysine biosynthesis and multiple gene sets for arginine biosynthesis.

## Valine/isoleucine biosynthesis, pyruvate => valine / 2-oxobutanoate => isoleucine (module M00019, complete in this genome)
1) Pyruvate => (S)-2-Acetolactate. (S)-2-Acetolactate + CO2 <=> 2 Pyruvate (R00226, EC 2.2.1.6). Catalysed by acetolactate synthase I/II/III large subunit: I302_105854 (30209377); acetolactate synthase I/III small subunit: I302_106913 (30210220).
2) (S)-2-Acetolactate <=> 3-Hydroxy-3-methyl-2-oxobutanoic acid (R05071, EC 1.1.1.86). Catalysed by ketol-acid reductoisomerase: I302_101276 (30209049).
3) 3-Hydroxy-3-methyl-2-oxobutanoic acid => (R)-2,3-Dihydroxy-3-methylbutanoate. (R)-2,3-Dihydroxy-3-methylbutanoate + NADP+ <=> 3-Hydroxy-3-methyl-2-oxobutanoic acid + NADPH + H+ (R04440, EC 1.1.1.86). Catalysed by ketol-acid reductoisomerase: I302_101276.
  Alternative to steps 2-3: (S)-2-Acetolactate => (R)-2,3-Dihydroxy-3-methylbutanoate. (R)-2,3-Dihydroxy-3-methylbutanoate + NADP+ <=> (S)-2-Acetolactate + NADPH + H+ (R04439, EC 1.1.1.86). Catalysed by ketol-acid reductoisomerase: I302_101276.
4) (R)-2,3-Dihydroxy-3-methylbutanoate => 3-Methyl-2-oxobutanoic acid. (R)-2,3-Dihydroxy-3-methylbutanoate <=> 3-Methyl-2-oxobutanoic acid + H2O (R04441, EC 4.2.1.9). Catalysed by dihydroxy-acid dehydratase: I302_101645 (30204723).
5) 3-Methyl-2-oxobutanoic acid <=> L-Valine. L-Valine + 2-Oxoglutarate <=> 3-Methyl-2-oxobutanoic acid + L-Glutamate (R01214, EC 2.6.1.42). Catalysed by branched-chain amino acid aminotransferase: I302_103144 (30206242), I302_107079 (30210055).
6) New starting compound: 2-Oxobutanoate => (S)-2-Aceto-2-hydroxybutanoate. Pyruvate + 2-Oxobutanoate <=> (S)-2-Aceto-2-hydroxybutanoate + CO2 (R08648, EC 2.2.1.6). Catalysed by acetolactate synthase I/II/III large subunit: I302_105854; acetolactate synthase I/III small subunit: I302_106913.
7) (S)-2-Aceto-2-hydroxybutanoate <=> (R)-3-Hydroxy-3-methyl-2-oxopentanoate (R05069, EC 1.1.1.86). Catalysed by ketol-acid reductoisomerase: I302_101276.
8) (R)-3-Hydroxy-3-methyl-2-oxopentanoate => (R)-2,3-Dihydroxy-3-methylpentanoate. (R)-2,3-Dihydroxy-3-methylpentanoate + NADP+ <=> (R)-3-Hydroxy-3-methyl-2-oxopentanoate + NADPH + H+ (R05068, EC 1.1.1.86). Catalysed by ketol-acid reductoisomerase: I302_101276.
9) (R)-2,3-Dihydroxy-3-methylpentanoate => (S)-3-Methyl-2-oxopentanoic acid. (R)-2,3-Dihydroxy-3-methylpentanoate <=> (S)-3-Methyl-2-oxopentanoic acid + H2O (R05070, EC 4.2.1.9). Catalysed by dihydroxy-acid dehydratase: I302_101645.
10) (S)-3-Methyl-2-oxopentanoic acid <=> L-Isoleucine. L-Isoleucine + 2-Oxoglutarate <=> (S)-3-Methyl-2-oxopentanoic acid + L-Glutamate (R02199, EC 2.6.1.42). Catalysed by branched-chain amino acid aminotransferase: I302_103144, I302_107079.

## Histidine biosynthesis, PRPP => histidine (module M00026, complete in this genome)
1) 5-Phospho-alpha-D-ribose 1-diphosphate => 1-(5-Phospho-D-ribosyl)-ATP. 1-(5-Phospho-D-ribosyl)-ATP + Diphosphate <=> ATP + 5-Phospho-alpha-D-ribose 1-diphosphate (R01071, EC 2.4.2.17). Catalysed by ATP phosphoribosyltransferase: I302_100677 (30208451).
2) 1-(5-Phospho-D-ribosyl)-ATP => Phosphoribosyl-AMP. 1-(5-Phospho-D-ribosyl)-ATP + H2O <=> Phosphoribosyl-AMP + Diphosphate (R04035, EC 3.6.1.31). Catalysed by phosphoribosyl-ATP pyrophosphohydrolase / phosphoribosyl-AMP cyclohydrolase / histidinol dehydrogenase: I302_106490 (30210651).
3) Phosphoribosyl-AMP => 5-(5-Phospho-D-ribosylaminoformimino)-1-(5-phosphoribosyl)-imidazole-4-carboxamide. Phosphoribosyl-AMP + H2O <=> 5-(5-Phospho-D-ribosylaminoformimino)-1-(5-phosphoribosyl)-imidazole-4-carboxamide (R04037, EC 3.5.4.19). Catalysed by phosphoribosyl-ATP pyrophosphohydrolase / phosphoribosyl-AMP cyclohydrolase / histidinol dehydrogenase: I302_106490.
4) 5-(5-Phospho-D-ribosylaminoformimino)-1-(5-phosphoribosyl)-imidazole-4-carboxamide <=> N-(5'-Phospho-D-1'-ribulosylformimino)-5-amino-1-(5''-phospho-D-ribosyl)-4-imidazolecarboxamide (R04640, EC 5.3.1.16). Catalysed by phosphoribosylformimino-5-aminoimidazole carboxamide ribotide isomerase: I302_105282 (30212969).
5) N-(5'-Phospho-D-1'-ribulosylformimino)-5-amino-1-(5''-phospho-D-ribosyl)-4-imidazolecarboxamide => D-erythro-1-(Imidazol-4-yl)glycerol 3-phosphate. N-(5'-Phospho-D-1'-ribulosylformimino)-5-amino-1-(5''-phospho-D-ribosyl)-4-imidazolecarboxamide + L-Glutamine <=> D-erythro-1-(Imidazol-4-yl)glycerol 3-phosphate + 1-(5'-Phosphoribosyl)-5-amino-4-imidazolecarboxamide + L-Glutamate (R04558, EC 4.3.2.10). Catalysed by imidazole glycerol-phosphate synthase: I302_103066 (30206163).
6) D-erythro-1-(Imidazol-4-yl)glycerol 3-phosphate => 3-(Imidazol-4-yl)-2-oxopropyl phosphate. D-erythro-1-(Imidazol-4-yl)glycerol 3-phosphate <=> 3-(Imidazol-4-yl)-2-oxopropyl phosphate + H2O (R03457, EC 4.2.1.19). Catalysed by imidazoleglycerol-phosphate dehydratase: I302_101646 (30204724).
7) 3-(Imidazol-4-yl)-2-oxopropyl phosphate => L-Histidinol phosphate. L-Histidinol phosphate + 2-Oxoglutarate <=> 3-(Imidazol-4-yl)-2-oxopropyl phosphate + L-Glutamate (R03243, EC 2.6.1.9). Catalysed by histidinol-phosphate aminotransferase: I302_105079 (30212767).
8) L-Histidinol phosphate => L-Histidinol. L-Histidinol phosphate + H2O <=> L-Histidinol + Orthophosphate (R03013, EC 3.1.3.15). Catalysed by histidinol-phosphatase (PHP family): I302_104212 (30207320).
9) L-Histidinol => L-Histidinal. L-Histidinol + NAD+ <=> L-Histidinal + NADH + H+ (R03012, EC 1.1.1.23). Catalysed by phosphoribosyl-ATP pyrophosphohydrolase / phosphoribosyl-AMP cyclohydrolase / histidinol dehydrogenase: I302_106490.
10) L-Histidinal => L-Histidine. L-Histidinal + H2O + NAD+ <=> L-Histidine + NADH + H+ (R01163, EC 1.1.1.23). Catalysed by phosphoribosyl-ATP pyrophosphohydrolase / phosphoribosyl-AMP cyclohydrolase / histidinol dehydrogenase: I302_106490.

## Shikimate pathway, phosphoenolpyruvate + erythrose-4P => chorismate (module M00022, complete in this genome)
1) Phosphoenolpyruvate + D-Erythrose 4-phosphate => 2-Dehydro-3-deoxy-D-arabino-heptonate 7-phosphate. Phosphoenolpyruvate + D-Erythrose 4-phosphate + H2O <=> 2-Dehydro-3-deoxy-D-arabino-heptonate 7-phosphate + Orthophosphate (R01826, EC 2.5.1.54). Catalysed by 3-deoxy-7-phosphoheptulonate synthase: I302_104130 (30207237), I302_100776 (30208548), I302_108404 (30211621).
2) 2-Dehydro-3-deoxy-D-arabino-heptonate 7-phosphate => 3-Dehydroquinate. 2-Dehydro-3-deoxy-D-arabino-heptonate 7-phosphate <=> 3-Dehydroquinate + Orthophosphate (R03083, EC 4.2.3.4). Catalysed by 3-dehydroquinate synthase: I302_105587 (30209105); pentafunctional AROM polypeptide: I302_105197 (30212884).
3) 3-Dehydroquinate => 3-Dehydroshikimate. 3-Dehydroquinate <=> 3-Dehydroshikimate + H2O (R03084, EC 4.2.1.10). Catalysed by 3-dehydroquinate dehydratase II: I302_101639 (30204718); pentafunctional AROM polypeptide: I302_105197.
4) 3-Dehydroshikimate => Shikimate. Shikimate + NADP+ <=> 3-Dehydroshikimate + NADPH + H+ (R02413, EC 1.1.1.25). Catalysed by pentafunctional AROM polypeptide: I302_105197.
5) Shikimate => Shikimate 3-phosphate. ATP + Shikimate <=> ADP + Shikimate 3-phosphate (R02412, EC 2.7.1.71). Catalysed by pentafunctional AROM polypeptide: I302_105197.
6) Shikimate 3-phosphate => 5-O-(1-Carboxyvinyl)-3-phosphoshikimate. Phosphoenolpyruvate + Shikimate 3-phosphate <=> Orthophosphate + 5-O-(1-Carboxyvinyl)-3-phosphoshikimate (R03460, EC 2.5.1.19). Catalysed by pentafunctional AROM polypeptide: I302_105197.
7) 5-O-(1-Carboxyvinyl)-3-phosphoshikimate => Chorismate. 5-O-(1-Carboxyvinyl)-3-phosphoshikimate <=> Chorismate + Orthophosphate (R01714, EC 4.2.3.5). Catalysed by chorismate synthase: I302_101746 (30204822).

## Lysine biosynthesis, AAA pathway, 2-oxoglutarate => 2-aminoadipate => lysine (module M00030, complete in this genome)
1) 2-Oxoglutarate + Acetyl-CoA => (R)-2-Hydroxybutane-1,2,4-tricarboxylate. Acetyl-CoA + H2O + 2-Oxoglutarate <=> (R)-2-Hydroxybutane-1,2,4-tricarboxylate + CoA (R00271, EC 2.3.3.14). Catalysed by homocitrate synthase: I302_100653 (30208427).
2) (R)-2-Hydroxybutane-1,2,4-tricarboxylate => (Z)-But-1-ene-1,2,4-tricarboxylate. (R)-2-Hydroxybutane-1,2,4-tricarboxylate <=> (Z)-But-1-ene-1,2,4-tricarboxylate + H2O (R03444, EC 4.2.1.-). Catalysed by homoaconitase: I302_102654 (30205745).
3) (Z)-But-1-ene-1,2,4-tricarboxylate => Homoisocitrate. Homoisocitrate <=> (Z)-But-1-ene-1,2,4-tricarboxylate + H2O (R04371, EC 4.2.1.36). Catalysed by homoaconitate hydratase: I302_103771 (30206874).
4) Homoisocitrate => 2-Oxoadipate. Homoisocitrate + NAD+ <=> 2-Oxoadipate + CO2 + NADH + H+ (R01934, EC 1.1.1.87). Catalysed by homoisocitrate dehydrogenase: I302_106813 (30210320).
5) 2-Oxoadipate <=> L-2-Aminoadipate. L-2-Aminoadipate + 2-Oxoglutarate <=> 2-Oxoadipate + L-Glutamate (R01939, EC 2.6.1.39). Catalysed by aromatic amino acid aminotransferase I / 2-aminoadipate transaminase: I302_103036 (30206131), I302_105038 (30213287).
6) L-2-Aminoadipate => L-2-Aminoadipate adenylate. L-2-Aminoadipate + ATP <=> L-2-Aminoadipate adenylate + Diphosphate (R03098, EC 1.2.1.95). Catalysed by L-2-aminoadipate reductase: I302_107272 (30211391).
7) L-2-Aminoadipate adenylate => alpha-Aminoadipoyl-S-acyl enzyme. L-2-Aminoadipate adenylate + Holo-Lys2 <=> alpha-Aminoadipoyl-S-acyl enzyme + AMP (R04863, EC 1.2.1.95). Catalysed by L-2-aminoadipate reductase: I302_107272.
8) alpha-Aminoadipoyl-S-acyl enzyme => L-2-Aminoadipate 6-semialdehyde. alpha-Aminoadipoyl-S-acyl enzyme + NADPH + H+ <=> L-2-Aminoadipate 6-semialdehyde + Holo-Lys2 + NADP+ (R04390, EC 1.2.1.95). Catalysed by L-2-aminoadipate reductase: I302_107272.
9) L-2-Aminoadipate 6-semialdehyde => N6-(L-1,3-Dicarboxypropyl)-L-lysine. N6-(L-1,3-Dicarboxypropyl)-L-lysine + NADP+ + H2O <=> L-Glutamate + L-2-Aminoadipate 6-semialdehyde + NADPH + H+ (R02315, EC 1.5.1.10). Catalysed by spermidine synthase / saccharopine dehydrogenase (NADP+, L-glutamate-forming): I302_107401 (30211259).
10) N6-(L-1,3-Dicarboxypropyl)-L-lysine => L-Lysine. N6-(L-1,3-Dicarboxypropyl)-L-lysine + NAD+ + H2O <=> L-Lysine + 2-Oxoglutarate + NADH + H+ (R00715, EC 1.5.1.7). Catalysed by saccharopine dehydrogenase (NAD+, L-lysine forming): I302_106554 (30210583).

## Tryptophan biosynthesis, chorismate => tryptophan (module M00023, complete in this genome)
1) Chorismate => Anthranilate. Chorismate + Ammonia <=> Anthranilate + Pyruvate + H2O (R00985, EC 4.1.3.27). Catalysed by anthranilate synthase component I: I302_101020 (30208795); anthranilate synthase / indole-3-glycerol phosphate synthase / phosphoribosylanthranilate isomerase: I302_106323 (30209846). Alternatively: Chorismate + L-Glutamine <=> Anthranilate + Pyruvate + L-Glutamate (R00986, EC 4.1.3.27). Catalysed by anthranilate synthase component I: I302_101020; anthranilate synthase / indole-3-glycerol phosphate synthase / phosphoribosylanthranilate isomerase: I302_106323.
2) Anthranilate => N-(5-Phospho-D-ribosyl)anthranilate. N-(5-Phospho-D-ribosyl)anthranilate + Diphosphate <=> Anthranilate + 5-Phospho-alpha-D-ribose 1-diphosphate (R01073, EC 2.4.2.18). Catalysed by anthranilate phosphoribosyltransferase: I302_102797 (30205891).
3) N-(5-Phospho-D-ribosyl)anthranilate <=> 1-(2-Carboxyphenylamino)-1-deoxy-D-ribulose 5-phosphate (R03509, EC 5.3.1.24). Catalysed by anthranilate synthase / indole-3-glycerol phosphate synthase / phosphoribosylanthranilate isomerase: I302_106323.
4) 1-(2-Carboxyphenylamino)-1-deoxy-D-ribulose 5-phosphate => Indoleglycerol phosphate. 1-(2-Carboxyphenylamino)-1-deoxy-D-ribulose 5-phosphate <=> Indoleglycerol phosphate + CO2 + H2O (R03508, EC 4.1.1.48). Catalysed by anthranilate synthase / indole-3-glycerol phosphate synthase / phosphoribosylanthranilate isomerase: I302_106323.
5) Indoleglycerol phosphate => L-Tryptophan. L-Serine + Indoleglycerol phosphate <=> L-Tryptophan + D-Glyceraldehyde 3-phosphate + H2O (R02722, EC 4.2.1.20). Catalysed by tryptophan synthase: I302_102895 (30205989).

## Glycolysis, core module involving three-carbon compounds (module M00002, complete in this genome)
1) Glycerone phosphate <=> D-Glyceraldehyde 3-phosphate. D-Glyceraldehyde 3-phosphate <=> Glycerone phosphate (R01015, EC 5.3.1.1). Catalysed by triosephosphate isomerase (TIM): I302_107847 (30210812).
2) D-Glyceraldehyde 3-phosphate <=> 3-Phospho-D-glyceroyl phosphate. D-Glyceraldehyde 3-phosphate + Orthophosphate + NAD+ <=> 3-Phospho-D-glyceroyl phosphate + NADH + H+ (R01061, EC 1.2.1.12). Catalysed by glyceraldehyde 3-phosphate dehydrogenase (phosphorylating): I302_100022 (30207793), I302_101158 (30208932).
3) 3-Phospho-D-glyceroyl phosphate <=> 3-Phospho-D-glycerate. ATP + 3-Phospho-D-glycerate <=> ADP + 3-Phospho-D-glyceroyl phosphate (R01512, EC 2.7.2.3). Catalysed by phosphoglycerate kinase: I302_107522 (30211136).
4) 3-Phospho-D-glycerate <=> 2-Phospho-D-glycerate. 2-Phospho-D-glycerate <=> 3-Phospho-D-glycerate (R01518, EC 5.4.2.12). Catalysed by 2,3-bisphosphoglycerate-independent phosphoglycerate mutase: I302_103776 (30206879).
5) 2-Phospho-D-glycerate <=> Phosphoenolpyruvate. 2-Phospho-D-glycerate <=> Phosphoenolpyruvate + H2O (R00658, EC 4.2.1.11). Catalysed by enolase 1/2/3: I302_102480 (30205569).
6) Phosphoenolpyruvate => Pyruvate. ATP + Pyruvate <=> ADP + Phosphoenolpyruvate (R00200, EC 2.7.1.40). Catalysed by pyruvate kinase: I302_102535 (30205622).

## Threonine biosynthesis, aspartate => homoserine => threonine (module M00018, complete in this genome)
1) L-Aspartate => 4-Phospho-L-aspartate. ATP + L-Aspartate <=> ADP + 4-Phospho-L-aspartate (R00480, EC 2.7.2.4). Catalysed by aspartate kinase: I302_108300 (30211731).
2) 4-Phospho-L-aspartate => L-Aspartate 4-semialdehyde. L-Aspartate 4-semialdehyde + Orthophosphate + NADP+ <=> 4-Phospho-L-aspartate + NADPH + H+ (R02291, EC 1.2.1.11). Catalysed by aspartate-semialdehyde dehydrogenase: I302_105834 (30209355).
3) L-Aspartate 4-semialdehyde => L-Homoserine. L-Homoserine + NAD+ <=> L-Aspartate 4-semialdehyde + NADH + H+ (R01773, EC 1.1.1.3). Catalysed by homoserine dehydrogenase: I302_100183 (30207957). Alternatively: L-Homoserine + NADP+ <=> L-Aspartate 4-semialdehyde + NADPH + H+ (R01775, EC 1.1.1.3). Catalysed by homoserine dehydrogenase: I302_100183.
4) L-Homoserine => O-Phospho-L-homoserine. ATP + L-Homoserine <=> ADP + O-Phospho-L-homoserine (R01771, EC 2.7.1.39). Catalysed by homoserine kinase: I302_107182 (30209952).
5) O-Phospho-L-homoserine => L-Threonine. O-Phospho-L-homoserine + H2O <=> L-Threonine + Orthophosphate (R01466, EC 4.2.3.1). Catalysed by threonine synthase: I302_105394 (30213074).

## Ornithine biosynthesis, glutamate => ornithine (module M00028, complete in this genome)
1) L-Glutamate => N-Acetyl-L-glutamate. Acetyl-CoA + L-Glutamate <=> CoA + N-Acetyl-L-glutamate (R00259, EC 2.3.1.1). Catalysed by amino-acid N-acetyltransferase: I302_104175 (30207282); glutamate N-acetyltransferase / amino-acid N-acetyltransferase: I302_106666 (30210471).
2) N-Acetyl-L-glutamate => N-Acetyl-L-glutamate 5-phosphate. ATP + N-Acetyl-L-glutamate <=> ADP + N-Acetyl-L-glutamate 5-phosphate (R02649, EC 2.7.2.8). Catalysed by N-acetyl-gamma-glutamyl-phosphate reductase / acetylglutamate kinase: I302_101305 (30209078).
3) N-Acetyl-L-glutamate 5-phosphate => N-Acetyl-L-glutamate 5-semialdehyde. N-Acetyl-L-glutamate 5-semialdehyde + Orthophosphate + NADP+ <=> N-Acetyl-L-glutamate 5-phosphate + NADPH + H+ (R03443, EC 1.2.1.38). Catalysed by N-acetyl-gamma-glutamyl-phosphate reductase / acetylglutamate kinase: I302_101305.
4) N-Acetyl-L-glutamate 5-semialdehyde => N-Acetylornithine. N-Acetylornithine + 2-Oxoglutarate <=> N-Acetyl-L-glutamate 5-semialdehyde + L-Glutamate (R02283, EC 2.6.1.11). Catalysed by acetylornithine aminotransferase: I302_102846 (30205940).
5) N-Acetylornithine => L-Ornithine. N-Acetylornithine + L-Glutamate <=> L-Ornithine + N-Acetyl-L-glutamate (R02282, EC 2.3.1.35). Catalysed by glutamate N-acetyltransferase / amino-acid N-acetyltransferase: I302_106666.

## Pentose phosphate pathway, non-oxidative phase, fructose-6P => ribose-5P (module M00007, complete in this genome)
1) D-Fructose 6-phosphate + D-Glyceraldehyde 3-phosphate <=> D-Erythrose 4-phosphate + D-Xylulose 5-phosphate (R01067, EC 2.2.1.1). Catalysed by transketolase: I302_100580 (30208354).
2) D-Erythrose 4-phosphate + D-Fructose 6-phosphate <=> Sedoheptulose 7-phosphate + D-Glyceraldehyde 3-phosphate. Sedoheptulose 7-phosphate + D-Glyceraldehyde 3-phosphate <=> D-Erythrose 4-phosphate + D-Fructose 6-phosphate (R08575, EC 2.2.1.2). Catalysed by transaldolase: I302_103608 (30206709), I302_104777 (30213553).
3) Sedoheptulose 7-phosphate + D-Glyceraldehyde 3-phosphate <=> D-Ribose 5-phosphate + D-Xylulose 5-phosphate (R01641, EC 2.2.1.1). Catalysed by transketolase: I302_100580.
4) D-Xylulose 5-phosphate <=> D-Ribulose 5-phosphate. D-Ribulose 5-phosphate <=> D-Xylulose 5-phosphate (R01529, EC 5.1.3.1). Catalysed by ribulose-phosphate 3-epimerase: I302_102808 (30205902).
5) D-Ribulose 5-phosphate <=> D-Ribose 5-phosphate. D-Ribose 5-phosphate <=> D-Ribulose 5-phosphate (R01056, EC 5.3.1.6). Catalysed by ribose 5-phosphate isomerase A: I302_100811 (30208583); ribose 5-phosphate isomerase B: I302_102783 (30205876).

## Citrate cycle, first carbon oxidation, oxaloacetate => 2-oxoglutarate (module M00010, complete in this genome)
1) Oxaloacetate + Acetyl-CoA => Citrate. Citrate + CoA <=> Acetyl-CoA + H2O + Oxaloacetate (R00351, EC 2.3.3.1). Catalysed by citrate synthase: I302_105714 (30209233).
2) Citrate => Isocitrate. Citrate <=> cis-Aconitate + H2O (R01325, EC 4.2.1.3). Catalysed by aconitate hydratase: I302_106765 (30210368). Then: Isocitrate <=> cis-Aconitate + H2O (R01900, EC 4.2.1.3). Catalysed by aconitate hydratase: I302_106765. Alternatively: Citrate <=> Isocitrate (R01324, EC 4.2.1.3). Catalysed by aconitate hydratase: I302_106765.
3) Isocitrate => 2-Oxoglutarate. Isocitrate + NADP+ <=> Oxalosuccinate + NADPH + H+ (R01899, EC 1.1.1.42). Catalysed by isocitrate dehydrogenase: I302_104940 (30213389). Then: Oxalosuccinate <=> 2-Oxoglutarate + CO2 (R00268, EC 1.1.1.42). Catalysed by isocitrate dehydrogenase: I302_104940. Alternatively: Isocitrate + NADP+ <=> 2-Oxoglutarate + CO2 + NADPH + H+ (R00267, EC 1.1.1.42). Catalysed by isocitrate dehydrogenase: I302_104940. Alternatively: Isocitrate + NAD+ <=> 2-Oxoglutarate + CO2 + NADH + H+ (R00709, EC 1.1.1.41). Catalysed by isocitrate dehydrogenase (NAD+): I302_103290 (30206388), I302_100187 (30207961).

## Tyrosine biosynthesis, chorismate => HPP => tyrosine (module M00025, complete in this genome)
1) Chorismate <=> Prephenate (R01715, EC 5.4.99.5). Catalysed by chorismate mutase: I302_102521 (30205610).
2) Prephenate => 3-(4-Hydroxyphenyl)pyruvate. Prephenate + NADP+ <=> 3-(4-Hydroxyphenyl)pyruvate + CO2 + NADPH + H+ (R01730, EC 1.3.1.13). Catalysed by prephenate dehydrogenase (NADP+): I302_103606 (30206707).
3) 3-(4-Hydroxyphenyl)pyruvate => L-Tyrosine. L-Tyrosine + 2-Oxoglutarate <=> 3-(4-Hydroxyphenyl)pyruvate + L-Glutamate (R00734, EC 2.6.1.1, 2.6.1.5, 2.6.1.57, 2.6.1.9). Catalysed by histidinol-phosphate aminotransferase: I302_105079; aromatic amino acid aminotransferase I / 2-aminoadipate transaminase: I302_103036, I302_105038; aspartate aminotransferase, mitochondrial: I302_102622 (30205710), I302_102636 (30205724).

## Proline biosynthesis, glutamate => proline (module M00015, complete in this genome)
1) L-Glutamate => L-Glutamyl 5-phosphate. ATP + L-Glutamate <=> ADP + L-Glutamyl 5-phosphate (R00239, EC 2.7.2.11). Catalysed by glutamate 5-kinase: I302_104047 (30207151).
2) L-Glutamyl 5-phosphate => L-Glutamate 5-semialdehyde. L-Glutamate 5-semialdehyde + Orthophosphate + NADP+ <=> L-Glutamyl 5-phosphate + NADPH + H+ (R03313, EC 1.2.1.41). Catalysed by glutamate-5-semialdehyde dehydrogenase: I302_100618 (30208391).
3) L-Glutamate 5-semialdehyde => (S)-1-Pyrroline-5-carboxylate. L-Glutamate 5-semialdehyde <=> (S)-1-Pyrroline-5-carboxylate + H2O (R03314). Non-enzymatic.
4) (S)-1-Pyrroline-5-carboxylate => L-Proline. L-Proline + NADP+ <=> (S)-1-Pyrroline-5-carboxylate + NADPH + H+ (R01251, EC 1.5.1.2). Catalysed by pyrroline-5-carboxylate reductase: I302_101413 (30204494).

## Arginine biosynthesis, ornithine => arginine (module M00844, complete in this genome)
1) Carbamoyl phosphate + L-Ornithine => L-Citrulline. Carbamoyl phosphate + L-Ornithine <=> Orthophosphate + L-Citrulline (R01398, EC 2.1.3.3). Catalysed by ornithine carbamoyltransferase: I302_104147 (30207253).
2) L-Citrulline + L-Aspartate => N-(L-Arginino)succinate. ATP + L-Citrulline + L-Aspartate <=> AMP + Diphosphate + N-(L-Arginino)succinate (R01954, EC 6.3.4.5). Catalysed by argininosuccinate synthase: I302_100528 (30208301).
3) N-(L-Arginino)succinate => L-Arginine + Fumarate. N-(L-Arginino)succinate <=> Fumarate + L-Arginine (R01086, EC 4.3.2.1). Catalysed by argininosuccinate lyase: I302_102936 (30206031), I302_104174 (30207281).

## Cysteine biosynthesis, homocysteine + serine => cysteine (module M00338, complete in this genome)
1) L-Serine + L-Homocysteine => L-Cystathionine. L-Serine + L-Homocysteine <=> L-Cystathionine + H2O (R01290, EC 4.2.1.22). Catalysed by cystathionine beta-synthase: I302_102887 (30205981).
2) L-Cystathionine => L-Cysteine. L-Cystathionine + H2O <=> L-Cysteine + Ammonia + 2-Oxobutanoate (R01001, EC 4.4.1.1). Catalysed by cystathionine gamma-lyase: I302_106989 (30210146).

## Methionine biosynthesis, aspartate => homoserine => methionine (module M00017, partly present)
1) L-Aspartate => 4-Phospho-L-aspartate. Reaction R00480 (I302_108300), as in step 1 of module M00018.
2) 4-Phospho-L-aspartate => L-Aspartate 4-semialdehyde. Reaction R02291 (I302_105834), as in step 2 of module M00018.
3) L-Aspartate 4-semialdehyde => L-Homoserine. Reaction R01773 (I302_100183), as in step 3 of module M00018. Alternatively: Reaction R01775 (I302_100183), as in step 3 of module M00018.
4) L-Homoserine => O-Succinyl-L-homoserine. Succinyl-CoA + L-Homoserine <=> CoA + O-Succinyl-L-homoserine (R01777, EC 2.3.1.46). Catalysed by homoserine O-acetyltransferase/O-succinyltransferase: I302_106151 (30209673).
5) O-Succinyl-L-homoserine => L-Cystathionine. O-Succinyl-L-homoserine + L-Cysteine <=> L-Cystathionine + Succinate (R03260, EC 2.5.1.48). Catalysed by cystathionine gamma-synthase: I302_102026 (30205109).
6) From the product of step 3: L-Homoserine => O-Phospho-L-homoserine. Reaction R01771 (I302_107182), as in step 4 of module M00018.
7) O-Phospho-L-homoserine => L-Cystathionine. Reaction R13363. No gene is listed for this step.
8) L-Cystathionine => L-Homocysteine. Reaction R01286. No gene is listed for this step.
9) L-Homocysteine => L-Methionine. 5-Methyltetrahydropteroyltri-L-glutamate + L-Homocysteine <=> Tetrahydropteroyltri-L-glutamate + L-Methionine (R04405, EC 2.1.1.14). Catalysed by 5-methyltetrahydropteroyltriglutamate--homocysteine methyltransferase: I302_103681 (30206785).

## Serine biosynthesis, glycerate-3P => serine (module M00020, partly present)
1) 3-Phospho-D-glycerate <=> 3-Phosphonooxypyruvate. 3-Phospho-D-glycerate + NAD+ <=> 3-Phosphonooxypyruvate + NADH + H+ (R01513, EC 1.1.1.95). Catalysed by D-3-phosphoglycerate dehydrogenase / 2-oxoglutarate reductase: I302_102927 (30206022).
2) 3-Phosphonooxypyruvate <=> O-Phospho-L-serine. O-Phospho-L-serine + 2-Oxoglutarate <=> 3-Phosphonooxypyruvate + L-Glutamate (R04173, EC 2.6.1.52). Catalysed by phosphoserine aminotransferase: I302_102220 (30205309).
3) O-Phospho-L-serine => L-Serine. Reaction R00582. No gene is listed for this step.

## Formaldehyde assimilation, ribulose monophosphate pathway (module M00345, partly present)
1) D-Ribulose 5-phosphate + Formaldehyde <=> D-arabino-Hex-3-ulose 6-phosphate. Reaction R05338. No gene is listed for this step.
2) D-arabino-Hex-3-ulose 6-phosphate <=> D-Fructose 6-phosphate. Reaction R05339. No gene is listed for this step.
3) D-Fructose 6-phosphate <=> D-Fructose 1,6-bisphosphate. ATP + D-Fructose 6-phosphate <=> ADP + D-Fructose 1,6-bisphosphate (R00756, EC 2.7.1.11). Catalysed by 6-phosphofructokinase 1: I302_100358 (30208130).
4) D-Fructose 1,6-bisphosphate <=> D-Glyceraldehyde 3-phosphate. D-Fructose 1,6-bisphosphate <=> Glycerone phosphate + D-Glyceraldehyde 3-phosphate (R01068, EC 4.1.2.13). Catalysed by fructose-bisphosphate aldolase, class II: I302_102690 (30205782), I302_102789 (30205882), I302_105457 (30213138).

## Further reactions
  L-Aspartate 4-semialdehyde => (2S,4S)-4-Hydroxy-2,3,4,5-tetrahydrodipicolinate. L-Aspartate 4-semialdehyde + Pyruvate <=> (2S,4S)-4-Hydroxy-2,3,4,5-tetrahydrodipicolinate + H2O (R10147, EC 4.3.3.7). Catalysed by 4-hydroxy-tetrahydrodipicolinate synthase: I302_105913 (30209436).
  L-Threonine => 2-Oxobutanoate. L-Threonine <=> 2-Oxobutanoate + Ammonia (R00996, EC 4.3.1.19). Catalysed by threonine dehydratase: I302_103919 (30207023), I302_106443 (30210699); L-serine/L-threonine ammonia-lyase: I302_108042 (30211991), I302_107979 (30212056).
  L-Methionine => S-Adenosyl-L-methionine. Orthophosphate + Diphosphate + S-Adenosyl-L-methionine <=> ATP + L-Methionine + H2O (R00177, EC 2.5.1.6). Catalysed by S-adenosylmethionine synthetase: I302_103329 (30206431), I302_105204 (30212891).
  L-Arginine => L-Ornithine + Urea. L-Arginine + H2O <=> L-Ornithine + Urea (R00551, EC 3.5.3.1). Catalysed by arginase: I302_107363 (30211298).
  D-erythro-3-Methylmalate => 2-Oxobutanoate. 2-Oxobutanoate + CO2 + NADH + H+ <=> D-erythro-3-Methylmalate + NAD+ (R00994, EC 1.1.1.85). Catalysed by 3-isopropylmalate dehydrogenase: I302_103323 (30206425).
  Phenylpyruvate => L-Phenylalanine. L-Phenylalanine + 2-Oxoglutarate <=> Phenylpyruvate + L-Glutamate (R00694, EC 2.6.1.1, 2.6.1.5, 2.6.1.57, 2.6.1.9). Catalysed by histidinol-phosphate aminotransferase: I302_105079; aromatic amino acid aminotransferase I / 2-aminoadipate transaminase: I302_103036, I302_105038; aspartate aminotransferase, mitochondrial: I302_102622, I302_102636.
  O-Acetyl-L-serine + Hydrogen sulfide => L-Cysteine. O-Acetyl-L-serine + Hydrogen sulfide <=> L-Cysteine + Acetate (R00897, EC 2.5.1.47). Catalysed by cysteine synthase: I302_101981 (30205064), I302_109093 (30212637).
  D-Ribose 5-phosphate => 5-Phospho-alpha-D-ribose 1-diphosphate. ATP + D-Ribose 5-phosphate <=> AMP + 5-Phospho-alpha-D-ribose 1-diphosphate (R01049, EC 2.7.6.1). Catalysed by ribose-phosphate pyrophosphokinase: I302_104066 (30207170).
  Pyruvate => Oxaloacetate. ATP + Pyruvate + HCO3- <=> ADP + Orthophosphate + Oxaloacetate (R00344, EC 6.4.1.1). Catalysed by pyruvate carboxylase: I302_101386 (30204468).
  3-Methyl-2-oxobutanoic acid => alpha-Isopropylmalate. alpha-Isopropylmalate + CoA <=> Acetyl-CoA + 3-Methyl-2-oxobutanoic acid + H2O (R01213, EC 2.3.3.13). Catalysed by 2-isopropylmalate synthase: I302_101644 (30204722).
  alpha-Isopropylmalate => (2R,3S)-3-Isopropylmalate. (2R,3S)-3-Isopropylmalate <=> alpha-Isopropylmalate (R10170, EC 4.2.1.33). Catalysed by 3-isopropylmalate dehydratase: I302_105876 (30209400).
  (2R,3S)-3-Isopropylmalate => 4-Methyl-2-oxopentanoate. (2R,3S)-3-Isopropylmalate + NAD+ <=> 4-Methyl-2-oxopentanoate + CO2 + NADH + H+ (R10052, EC 1.1.1.85). Catalysed by 3-isopropylmalate dehydrogenase: I302_103323.
  L-Aspartate <=> Oxaloacetate. L-Aspartate + 2-Oxoglutarate <=> Oxaloacetate + L-Glutamate (R00355, EC 2.6.1.1). Catalysed by aspartate aminotransferase, mitochondrial: I302_102622, I302_102636.
  L-Aspartate => L-Asparagine. ATP + L-Aspartate + L-Glutamine + H2O <=> AMP + Diphosphate + L-Asparagine + L-Glutamate (R00578, EC 6.3.5.4). Catalysed by asparagine synthase (glutamine-hydrolysing): I302_102260 (30205348).
  L-Glutamate => L-Glutamine. ATP + L-Glutamate + Ammonia <=> ADP + Orthophosphate + L-Glutamine (R00253, EC 6.3.1.2). Catalysed by glutamine synthetase: I302_102948 (30206043), I302_103308 (30206410).
  L-Threonine <=> Glycine. L-Threonine <=> Glycine + Acetaldehyde (R00751, EC 4.1.2.48). Catalysed by threonine aldolase: I302_104216 (30207324).
  Glycine <=> L-Serine. 5,10-Methylenetetrahydrofolate + Glycine + H2O <=> Tetrahydrofolate + L-Serine (R00945, EC 2.1.2.1). Catalysed by glycine hydroxymethyltransferase: I302_100433 (30208208).
  L-Serine => Pyruvate. L-Serine <=> Pyruvate + Ammonia (R00220, EC 4.3.1.17, 4.3.1.19). Catalysed by threonine dehydratase: I302_103919, I302_106443; L-serine/L-threonine ammonia-lyase: I302_108042, I302_107979.
  L-2-Aminoadipate => L-2-Aminoadipate 6-semialdehyde. L-2-Aminoadipate 6-semialdehyde + NADP+ + AMP + Diphosphate <=> L-2-Aminoadipate + NADPH + H+ + ATP (R11679, EC 1.2.1.95). Catalysed by L-2-aminoadipate reductase: I302_107272.
  2-Oxoglutarate <=> L-Glutamate. L-Alanine + 2-Oxoglutarate <=> Pyruvate + L-Glutamate (R00258, EC 2.6.1.2). Catalysed by alanine transaminase: I302_107358 (30211303).
  (S)-1-Pyrroline-5-carboxylate => L-Proline. L-Proline + NAD+ <=> (S)-1-Pyrroline-5-carboxylate + NADH + H+ (R01248, EC 1.5.1.2). Catalysed by pyrroline-5-carboxylate reductase: I302_101413.
  O-Phospho-L-serine => L-Cysteine. O-Phospho-L-serine + Hydrogen sulfide <=> L-Cysteine + Orthophosphate (R07274, EC 2.5.1.47). Catalysed by cysteine synthase: I302_101981, I302_109093.
  L-Histidinol => L-Histidine. L-Histidinol + 2 NAD+ + H2O <=> L-Histidine + 2 NADH + 2 H+ (R01158, EC 1.1.1.23). Catalysed by phosphoribosyl-ATP pyrophosphohydrolase / phosphoribosyl-AMP cyclohydrolase / histidinol dehydrogenase: I302_106490.
  L-Leucine <=> 4-Methyl-2-oxopentanoate. L-Leucine + 2-Oxoglutarate <=> 4-Methyl-2-oxopentanoate + L-Glutamate (R01090, EC 2.6.1.42). Catalysed by branched-chain amino acid aminotransferase: I302_103144, I302_107079.

## Other genes on the map
  I302_100194 (30207968): (RefSeq) uncharacterized protein [K00264; EC 1.4.1.14]

## Modules complete in this genome
  Valine/isoleucine biosynthesis, pyruvate => valine / 2-oxobutanoate => isoleucine (M00019)
  Shikimate pathway, phosphoenolpyruvate + erythrose-4P => chorismate (M00022)
  Tryptophan biosynthesis, chorismate => tryptophan (M00023)
  Tyrosine biosynthesis, chorismate => HPP => tyrosine (M00025)
  Histidine biosynthesis, PRPP => histidine (M00026)
  Ornithine biosynthesis, glutamate => ornithine (M00028)
  Lysine biosynthesis, AAA pathway, 2-oxoglutarate => 2-aminoadipate => lysine (M00030)
  Cysteine biosynthesis, homocysteine + serine => cysteine (M00338)
  Citrate cycle, first carbon oxidation, oxaloacetate => 2-oxoglutarate (M00010)
  Glycolysis, core module involving three-carbon compounds (M00002)
  PRPP biosynthesis, ribose-5P => PRPP (M00005)
  Lysine biosynthesis, 2-oxoglutarate => 2-oxoadipate (M00433)
  Pentose phosphate pathway, non-oxidative phase, fructose-6P => ribose-5P (M00007)
  Proline biosynthesis, glutamate => proline (M00015)
  Threonine biosynthesis, aspartate => homoserine => threonine (M00018)
  Isoleucine biosynthesis, threonine => 2-oxobutanoate => isoleucine (M00570)
  Leucine biosynthesis, 2-oxoisovalerate => 2-oxoisocaproate (M00432)
  Arginine biosynthesis, ornithine => arginine (M00844)
